One subsystem of Path2Models BMID000000141310, a genome-scale metabolic model of Propionibacterium acnes (strain KPA171202 / DSM 16379): 13 reactions and 21 genes.
The model assigns no subsystems; reactions are grouped by the KEGG pathway of their KEGG reaction, so a group may be only a fragment of its pathway. Arrows are two-way because the pipeline did not curate directions.

- H(+) + 3-phospho-D-glycerate + ADP <=> D-glycerate + ATP in the intracellular. ATP:(R)-glycerate 3-phosphotransferase (EC 2.7.1.31), encoded by PPA2299 or MetaCyc_GHO9_2310_MONOMER. KEGG R01514.
- H2O + D-glyceraldehyde + NAD(+) <=> 2 H(+) + NADH(2-) + D-glycerate in the intracellular. D-Glyceraldehyde:NAD+ oxidoreductase (EC 1.2.1.3), encoded by MetaCyc_GHO9_1759_MONOMER. KEGG R01752.
- H2O + a triacylglycerol <=> H(+) + 1,2-diacyl-sn-glycerol + fatty acid anion in the intracellular. triacylglycerol acylhydrolase (EC 3.1.1.3, 3.1.1.34, 3.1.1.79), encoded by PPA1035 or PPA1796 or PPA2105 or MetaCyc_GHO9_1045_MONOMER or MetaCyc_GHO9_1814_MONOMER or MetaCyc_GHO9_2111_MONOMER. KEGG R01369, R02250.
- H2O + 1,2-diacyl-sn-glycerol <=> H(+) + a monoacylglycerol + fatty acid anion in the intracellular. 1,2-diacyl-sn-glycerol acylhydrolase (EC 3.1.1.-, 3.1.1.3, 3.1.1.79), encoded by PPA1035 or PPA1796 or PPA2105. KEGG R02687, R05209.
- H2O + a monoacylglycerol <=> H(+) + fatty acid anion + alditol in the intracellular. 1-acylglycerol acylhydrolase (EC 3.1.1.23, 3.1.1.79), encoded by MetaCyc_GHO9_2149_MONOMER. KEGG R01351, R07293.
- H(+) + sn-glycerol 3-phosphate(2-) + ADP <=> ATP + alditol in the intracellular. ATP:glycerol 3-phosphotransferase (EC 2.7.1.30), encoded by PPA2304 or MetaCyc_GHO9_2315_MONOMER. KEGG R00847.
- H(+) + D-glyceraldehyde + NADPH <=> NADP(+) + alditol in the intracellular. Glycerol:NADP+ oxidoreductase (EC 1.1.1.1, 1.1.1.2, 1.1.1.21, 1.1.1.72), encoded by PPA1072. KEGG R01041.
- H2O + sn-glycerol 3-phosphate(2-) <=> alditol + phosphate in the intracellular. sn-glycerol-3-phosphate phosphohydrolase (EC 3.1.3.21), encoded by PPA2304. KEGG R00841.
- CoA + a triacylglycerol <=> acyl-CoA + 1,2-diacyl-sn-glycerol in the intracellular. acyl-CoA:1,2-diacyl-sn-glycerol O-acyltransferase (EC 2.3.1.20), encoded by PPA1035 or PPA1796 or PPA2105. KEGG R02251.
- a 1,2-diacylglycerol-3-phosphate + CoA <=> 1-acyl-sn-glycerol 3-phosphate + acyl-CoA in the intracellular. acyl-CoA:1-acyl-sn-glycerol-3-phosphate 2-O-acyltransferase (EC 2.3.1.51), encoded by PPA0724 or PPA2237 or MetaCyc_GHO9_2246_MONOMER. KEGG R02241.
- CoA + 1-acyl-sn-glycerol 3-phosphate <=> acyl-CoA + sn-glycerol 3-phosphate(2-) in the intracellular. acyl-CoA:sn-glycerol-3-phosphate 1-O-acyltransferase (EC 2.3.1.15), no gene assigned. KEGG R00851.
- H(+) + ADP + glycerone phosphate <=> ATP + glycerone in the intracellular. ATP:glycerone phosphotransferase (EC 2.7.1.29), encoded by PPA0622 or PPA1947 or PPA1948 or MetaCyc_GHO9_631_MONOMER. KEGG R01011.
- 3-[alpha-D-galactosyl-(1->6)-beta-D-galactosyl]-1,2-diacyl-sn-glycerol + H2O <=> D-galactopyranose + 1,2-diacyl-3-beta-D-galactosyl-sn-glycerol in the intracellular. Digalactosyl-diacylglycerol galactohydrolase (EC 3.2.1.22), encoded by PPA2057. KEGG R04470.

Subsystem: Glycerolipid metabolism